EColiCore2 (ECC2) (klamt-lab/CommModelPy): Methionine Metabolism
Organism: an organism or community that the file does not name
9 reactions.
The model file names no subsystems; reactions are grouped by the subsystem or pathway that their identifiers have in BiGG, VMH, KEGG or MetaCyc, so a group may be only a fragment of its pathway.

- S-Adenosyl-L-homocysteine + H2O -> Adenine + S-Ribosyl-L-homocysteine in the cytosol. S-adenosylhomocysteine nucleosidase (EC 3.2.2.9), no gene assigned.
- S-Ribosyl-L-homocysteine -> 4,5-dihydroxy-2,3-pentanedione + L-Homocysteine in the cytosol. S-ribosylhomocysteine cleavage enzyme (EC 4.4.1.21), no gene assigned.
- 4,5-dihydroxy-2,3-pentanedione -> (2R,4S)-2-methyl-2,4-dihydroxydihydrofuran-3-one in the cytosol. 4,5-dihydroxy-2,3-pentanedione cyclization (spontaneous), no gene assigned.
- H2O + (2R,4S)-2-methyl-2,4-dihydroxydihydrofuran-3-one -> (2R,4S)-2-methyl-2,3,3,4-tetrahydroxytetrahydrofuran in the cytosol. (2R,4S)-2-methyl-2,3,3,4-tetrahydroxytetrahydrofuran synthesis (spontaneous), no gene assigned.
- 5-Methyltetrahydrofolate + L-Homocysteine -> H+ + L-Methionine + 5,6,7,8-Tetrahydrofolate in the cytosol. Methionine synthase (EC 2.1.1.13), no gene assigned.
- ATP + H2O + L-Methionine -> S-Adenosyl-L-methionine + Phosphate + Diphosphate in the cytosol. Methionine adenosyltransferase (EC 2.5.1.6), no gene assigned.
- L-Homoserine + Succinyl-CoA -> CoenzymeA + O-Succinyl-L-homoserine in the cytosol. Homoserine O-succinyltransferase (EC 2.3.1.46), no gene assigned.
- L-Cysteine + O-Succinyl-L-homoserine -> L-Cystathionine + H+ + Succinate in the cytosol. O-succinylhomoserine lyase (L-cysteine) (EC 2.5.1.48), no gene assigned.
- L-Cystathionine + H2O -> L-Homocysteine + Ammonium + Pyruvate in the cytosol. Cystathionine b-lyase (EC 4.4.1.8), no gene assigned.